One subsystem of Path2Models BMID000000140932, a genome-scale metabolic model of Niastella koreensis (strain DSM 17620 / KACC 11465 / GR20-10): 26 reactions and 32 genes.
The model assigns no subsystems; reactions are grouped by the KEGG pathway of their KEGG reaction, so a group may be only a fragment of its pathway. Arrows are two-way because the pipeline did not curate directions.

reaction | equation | compartment | EC | gene rule | PMID
ATP:alpha-D-glucose 6-phosphotransferase | H(+) + alpha-D-glucose 6-phosphate(2-) + ADP ⇌ ATP + alpha-D-glucose | intracellular | 2.7.1.1, 2.7.1.2 | Niako_0534 or Niako_2071 or Niako_2152 | -
alpha-D-Glucose 6-phosphate phosphohydrolase | H2O + alpha-D-glucose 6-phosphate(2-) ⇌ phosphate + alpha-D-glucose | intracellular | 3.1.3.9 | Niako_0534 or Niako_2071 or Niako_2152 | -
ATP:D-tagatose-6-phosphate 1-phosphotransferase | H(+) + D-tagatose 1,6-bisphosphate + ADP ⇌ ATP + D-tagatofuranose 6-phosphate(2-) | intracellular | 2.7.1.11, 2.7.1.144, 2.7.1.145, 2.7.1.56 | Niako_0981 or Niako_1866 | -
CTP:D-Tagatose 6-phosphate 1-phosphotransferase | 2 H(+) + D-tagatose 1,6-bisphosphate + CDP ⇌ CTP(3-) + D-tagatofuranose 6-phosphate(2-) | intracellular | 2.7.1.11 | Niako_0981 or Niako_1866 | -
UTP:D-Tagatose 6-phosphate 1-phosphotransferase | 2 H(+) + D-tagatose 1,6-bisphosphate + UDP ⇌ UTP (3-) + D-tagatofuranose 6-phosphate(2-) | intracellular | 2.7.1.11 | Niako_0981 or Niako_1866 | -
ITP:D-Tagatose 6-phosphate 1-phosphotransferase | 2 H(+) + D-tagatose 1,6-bisphosphate + IDP ⇌ ITP(3-) + D-tagatofuranose 6-phosphate(2-) | intracellular | 2.7.1.11 | Niako_0981 or Niako_1866 | -
UTP:alpha-D-glucose-1-phosphate uridylyltransferase | H(+) + diphosphate(3-) + UDP-D-glucose(2-) ⇌ H(+) + UTP (3-) + alpha-D-glucose 1-phosphate(2-) | intracellular | 2.7.7.9 | MetaCyc_GHC3_7438_MONOMER | -
alpha-D-Glucose 1-phosphate 1,6-phosphomutase | alpha-D-glucose 6-phosphate(2-) ⇌ alpha-D-glucose 1-phosphate(2-) | intracellular | 5.4.2.10, 5.4.2.2, 5.4.2.5, 5.4.2.6, 5.4.2.8 | MetaCyc_GHC3_2227_MONOMER | -
UDP-glucose:alpha-D-galactose-1-phosphate uridylyltransferase | alpha-D-galactose 1-phosphate(2-) + UDP-D-glucose(2-) ⇌ alpha-D-glucose 1-phosphate(2-) + UDP-alpha-D-galactose | intracellular | 2.7.7.12 | - | -
UDP-glucose 4-epimerase | UDP-D-glucose(2-) ⇌ UDP-alpha-D-galactose | intracellular | 5.1.3.2 | Niako_6773 or Niako_6884 or MetaCyc_GHC3_5416_MONOMER or MetaCyc_GHC3_6963_MONOMER | -
UDP-D-galactopyranose furanomutase | UDP-alpha-D-galactose ⇌ UDP-alpha-D-galactofuranose | intracellular | 5.4.99.9 | MetaCyc_GHC3_16_MONOMER or MetaCyc_GHC3_5302_MONOMER | -
Raffinose galactohydrolase | H2O + raffinose ⇌ sucrose + D-galactopyranose | intracellular | 3.2.1.22 | Niako_0680 or Niako_1468 or Niako_1475 or Niako_5379 | -
R03634 | raffinose + D-galactopyranose ⇌ stachyose + H2O | intracellular | 3.2.1.22 | Niako_0680 or Niako_1468 or Niako_1475 or Niako_5379 | -
R05549 | melibiose + D-galactopyranose ⇌ manninotriose + H2O | intracellular | 3.2.1.22 | Niako_0680 or Niako_1468 or Niako_1475 or Niako_5379 | -
Galactosylglycerol galactohydrolase | H2O + 3-beta-D-galactosyl-sn-glycerol ⇌ alditol + D-galactopyranose | intracellular | 3.2.1.22 | Niako_0680 or Niako_1468 or Niako_1475 or Niako_5379 | -
Epimelibiose galactohydrolase | H2O + Epimelibiose ⇌ D-mannopyranose + D-galactopyranose | intracellular | 3.2.1.22 | Niako_0680 or Niako_1468 or Niako_1475 or Niako_5379 | -
Melibiitol galactohydrolase | H2O + 1-O-β-D-glucopyranosyl-D-mannitol ⇌ D-glucitol + D-galactopyranose | intracellular | 3.2.1.22 | Niako_0680 or Niako_1468 or Niako_1475 or Niako_5379 | -
3-O-alpha-D-Galactosyl-1D-myo-inositol galactohydrolase | H2O + alpha-D-galactosyl-(1->3)-1D-myo-inositol ⇌ myo-inositol + D-galactopyranose | intracellular | 3.2.1.22 | Niako_0680 or Niako_1468 or Niako_1475 or Niako_5379 | -
ATP:D-galactose 1-phosphotransferase | H(+) + alpha-D-galactose 1-phosphate(2-) + ADP ⇌ ATP + D-galactopyranose | intracellular | 2.7.1.6 | Niako_6685 | -
Galactan galactohydrolase | H2O + galactan ⇌ galactan + D-galactopyranose | intracellular | 3.2.1.23 | Niako_2369 or Niako_7276 | -
melibiose galactohydrolase | melibiose + H2O ⇌ D-glucopyranose + D-galactopyranose | intracellular | 3.2.1.20, 3.2.1.22 | Niako_0680 or Niako_1468 or Niako_1475 or Niako_5379 | -
sucrose glucohydrolase | sucrose + H2O ⇌ beta-D-fructofuranose + D-glucopyranose | intracellular | 3.2.1.10, 3.2.1.20, 3.2.1.26, 3.2.1.48 | Niako_3108 or Niako_3111 or Niako_3739 or Niako_3809 or Niako_5387 or Niako_7025 or Niako_3690 | -
D-Galactonate hydro-lyase | D-galactonate ⇌ 2-dehydro-3-deoxy-D-galactonate + H2O | intracellular | 4.2.1.6 | Niako_2834 or Niako_3775 or MetaCyc_GHC3_2857_MONOMER or MetaCyc_GHC3_3810_MONOMER | -
ATP:2-dehydro-3-deoxy-galactonokinase | H(+) + ADP + 6-phosphonato-2-dehydro-3-deoxy-D-galactate(3-) ⇌ 2-dehydro-3-deoxy-D-galactonate + ATP | intracellular | 2.7.1.58 | - | -
2-dehydro-3-deoxy-D-galactonate-6-phosphate D-glyceraldehyde-3-phosphate-lyase (pyruvate-forming) | pyruvate + D-glyceraldehyde 3-phosphate ⇌ 6-phosphonato-2-dehydro-3-deoxy-D-galactate(3-) | intracellular | 4.1.2.21 | - | -
N-acetyl-D-galactosamine 6-phosphate amidohydrolase | H2O + N-acetyl-D-galactosamine 6-phosphate ⇌ acetate + D-galactosamine 6-phosphate | intracellular | 3.5.1.25 | MetaCyc_GHC3_6388_MONOMER | -

Subsystem: Galactose metabolism